Arginine and proline metabolism in an organism or community that the file does not name
Subsystem of SRR9219873.asm1 (Gibbons-Lab/2021_microbiome_course_data), a genome-scale metabolic model of an organism or community that the file does not name. It holds 57 reactions and 54 genes.
The model file names no subsystems; reactions are grouped by the subsystem or pathway that their identifiers have in BiGG, VMH, KEGG or MetaCyc, so a group may be only a fragment of its pathway.

- N2-Acetyl-L-ornithine + H2O => Acetate + Ornithine in the cytosol. Acetylornithine deacetylase (EC 3.5.1.14, 3.5.1.16), encoded by k141_37_164 or k141_73_91.
- Carbamoyl phosphate + Ornithine <=> L-Citrulline + H+ + Phosphate in the cytosol. Ornithine carbamoyltransferase (EC 2.1.3.3), encoded by k141_101_21.
- L-Aspartate + ATP + L-Citrulline => AMP + N(omega)-(L-Arginino)succinate + H+ + Diphosphate in the cytosol. Argininosuccinate synthase (EC 6.3.4.5), encoded by k141_109_95 or k141_73_94.
- N(omega)-(L-Arginino)succinate <=> L-Arginine + Fumarate in the cytosol. Argininosuccinate lyase (EC 4.3.2.1), encoded by k141_109_95 or k141_73_94.
- L-Arginine + H+ => Agmatine + CO2 in the cytosol. Arginine decarboxylase (EC 4.1.1.19), encoded by k141_129_114 or k141_46_209.
- Agmatine + H2O => Putrescine + Urea in the cytosol. Agmatinase (EC 3.5.3.11), encoded by k141_46_211.
- 2-Oxoglutarate + Putrescine => 4-Aminobutanal + L-Glutamate in the cytosol. Putrescine Transaminase (EC 2.6.1.29, 2.6.1.82), encoded by k141_46_506 or k141_46_54.
- 4-Aminobutanal + H2O + NAD+ => 4-Aminobutanoate + 2 H+ + NADH in the cytosol. Aminobutyraldehyde dehydrogenase (EC 1.2.1.-, 1.2.1.19, 1.2.1.3), encoded by k141_120_40 or k141_37_138 or k141_43_104 or k141_50_15.
- 4-Aminobutanoate + 2-Oxoglutarate => L-Glutamate + Succinic semialdehyde in the cytosol. 4-aminobutyrate transaminase (EC 2.6.1.19), encoded by k141_37_140 or k141_41_222 or k141_46_506.
- Acetyl-CoA + L-Glutamate => N-Acetyl-L-glutamate + CoA + H+ in the cytosol. N-acetylglutamate synthase (EC 2.3.1.1), encoded by k141_46_353 or k141_50_9.
- N-Acetyl-L-glutamate + ATP => N-Acetyl-L-glutamyl 5-phosphate + ADP in the cytosol. Acetylglutamate kinase (EC 2.7.2.8), encoded by k141_73_93.
- N-Acetyl-L-glutamate 5-semialdehyde + NADP+ + Phosphate <=> N-Acetyl-L-glutamyl 5-phosphate + H+ + NADPH in the cytosol. N-acetyl-g-glutamyl-phosphate reductase (EC 1.2.1.38), encoded by k141_73_92.
- N2-Acetyl-L-ornithine + 2-Oxoglutarate <=> N-Acetyl-L-glutamate 5-semialdehyde + L-Glutamate in the cytosol. Acetylornithine transaminase (EC 2.6.1.11), encoded by k141_24_174 or k141_37_140 or k141_41_222 or k141_46_506 or k141_46_54.
- N-Acetyl-L-glutamate 5-semialdehyde + H2O => Acetate + L-Glutamate 5-semialdehyde in the cytosol. N-acetylornithine deacetylase, encoded by k141_73_91.
- 2-Oxoglutarate + Ornithine <=> L-Glutamate 5-semialdehyde + L-Glutamate in the cytosol. Ornithine transaminase (EC 2.6.1.13), encoded by k141_24_174 or k141_41_222 or k141_46_54.
- ATP + L-Glutamate => ADP + L-Glutamate 5-phosphate in the cytosol. Glutamate 5-kinase (EC 2.7.2.11), encoded by k141_67_10 or k141_67_11.
- L-Glutamate 5-phosphate + H+ + NADPH => L-Glutamate 5-semialdehyde + NADP+ + Phosphate in the cytosol. Glutamate-5-semialdehyde dehydrogenase (EC 1.2.1.41), encoded by k141_67_10.
- L-Glutamate 5-phosphate + H+ + NADH => L-Glutamate 5-semialdehyde + NAD+ + Phosphate in the cytosol. Glutamate 5 semialdehyde dehydrogenase (EC 1.2.1.41), encoded by k141_67_10.
- 2-keto-4-methylthiobutyrate + L-Glutamate => 2-Oxoglutarate + L-Methionine in the cytosol. 2-keto-4-methylthiobutyrate transamination (EC 2.6.1.5, 2.6.1.57), encoded by k141_129_48.
- 2-Oxoglutarate + L erythro 4 Hydroxyglutamate => 4 Hydroxy 2 oxoglutarate + L-Glutamate in the cytosol. L erythro 4 Hydroxyglutamate2 oxoglutarate aminotransferase (EC 2.6.1.23), encoded by k141_116_40 or k141_129_48 or k141_41_348 or k141_50_20 or k141_74_61.
- 2-Oxoglutarate + N2-Succinyl-L-ornithine => L-Glutamate + N2-Succinyl-L-glutamate 5-semialdehyde in the cytosol. Succinylornithine transaminase (EC 2.6.1.81), encoded by k141_24_174 or k141_41_222.
- H2O + NAD+ + N2-Succinyl-L-glutamate 5-semialdehyde => 2 H+ + NADH + N2-Succinyl-L-glutamate in the cytosol. Succinylglutamic semialdehyde dehydrogenase (EC 1.2.1.71), encoded by k141_41_224.
- H2O + N2-Succinyl-L-glutamate => L-Glutamate + Succinate in the cytosol. Succinylglutamate desuccinylase (EC 3.5.1.96), encoded by k141_41_226.
- H2O + NAD+ + Succinic semialdehyde => 2 H+ + NADH + Succinate in the cytosol. Succinate-semialdehyde dehydrogenase (NAD) (EC 1.2.1.16, 1.2.1.24), encoded by k141_37_74 or k141_46_507 or k141_46_7 or k141_57_22.
- H2O + NADP+ + Succinic semialdehyde => 2 H+ + NADPH + Succinate in the cytosol. Succinate-semialdehyde dehydrogenase (NADP) (EC 1.2.1.16, 1.2.1.79), encoded by k141_116_188 or k141_37_74 or k141_46_507 or k141_57_22.
- S-Adenosylmethioninamine + Putrescine => 5-Methylthioadenosine + H+ + Spermidine in the cytosol. Spermidine synthase (EC 2.5.1.16), encoded by k141_101_293.
- 5-Methylthioadenosine + H2O => 5-Methylthio-D-ribose + Adenine in the cytosol. Methylthioadenosine nucleosidase (EC 3.2.2.16, 3.2.2.9), encoded by k141_101_331.
- 5-Methylthio-D-ribose + ATP => 5-Methylthio-5-deoxy-D-ribose 1-phosphate + ADP + H+ in the cytosol. 5-methylthioribose kinase (EC 2.7.1.100), no gene assigned.
- 5-Methylthio-5-deoxy-D-ribose 1-phosphate <=> 5-Methylthio-5-deoxy-D-ribulose 1-phosphate in the cytosol. 5-methylthioribose-1-phosphate isomerase (EC 5.3.1.23), no gene assigned.
- 5-Methylthio-5-deoxy-D-ribulose 1-phosphate => 2,3-diketo-5-methylthio-1-phosphopentane + H2O in the cytosol. 5-Methylthio-5-deoxy-D-ribulose 1-phosphate dehydratase (EC 4.2.1.109), no gene assigned.
- ATP + Reduced glutathione + Spermidine => ADP + Glutathionylspermidine + H+ + Phosphate in the cytosol. Glutathionylspermidine synthetase (EC 6.3.1.8, 6.3.1.9), encoded by k141_46_133.
- Glutathionylspermidine + H2O => Reduced glutathione + Spermidine in the cytosol. Glutathionylspermidine amidase (EC 3.5.1.-, 3.5.1.78), encoded by k141_46_133.
- L-Arginine <=> D-Arginine in the cytosol. Arginine racemase, encoded by k141_129_47.
- L-Arginine + Succinyl-CoA => CoA + H+ + N2-Succinyl-L-arginine in the cytosol. Arginine succinyltransferase (EC 2.3.1.109), encoded by k141_41_223.
- 2 H2O + 2 H+ + N2-Succinyl-L-arginine => CO2 + 2 Ammonium + N2-Succinyl-L-ornithine in the cytosol. Succinylarginine dihydrolase (EC 3.5.3.23), encoded by k141_41_225.
- L-Citrulline + H+ + Phosphate => Carbamoyl phosphate + Ornithine in the cytosol. Ornithine carbamoyltransferase  catabolic, encoded by k141_101_21.
- H+ + Ornithine => CO2 + Putrescine in the cytosol. Ornithine Decarboxylase (EC 4.1.1.17), encoded by k141_46_181 or k141_46_332.
- S-Adenosyl-L-methionine + H+ => S-Adenosylmethioninamine + CO2 in the cytosol. Adenosylmethionine decarboxylase (EC 4.1.1.50), encoded by k141_101_292.
- H2O + L-Prolinylglycine => Glycine + L-Proline in the cytosol. Aminopeptidase (pro-gly), encoded by k141_101_27 or k141_116_261 or k141_67_16 or k141_74_65.
- FAD + L-Proline => 1-Pyrroline-5-carboxylate + FADH2 + H+ in the cytosol. Proline dehydrogenase (EC 1.5.-.-, 1.5.99.8), encoded by k141_32_10.
- 1-Pyrroline-5-carboxylate + 2 H2O + NAD+ => L-Glutamate + H+ + NADH in the cytosol. 1-pyrroline-5-carboxylate dehydrogenase (EC 1.2.1.88, 1.5.1.12), encoded by k141_32_10.
- 1-Pyrroline-5-carboxylate + 2 H+ + NADPH => NADP+ + L-Proline in the cytosol. Pyrroline-5-carboxylate reductase (EC 1.5.1.2), encoded by k141_134_110.
- L-Proline + Ubiquinone-8 => 1-Pyrroline-5-carboxylate + H+ + Ubiquinol-8 in the cytosol. Proline dehydrogenase (q8), encoded by k141_32_10.
- 1-Pyrroline-5-carboxylate + 2 H+ + NADH => NAD+ + L-Proline in the cytosol. Pyrroline-5-carboxylate reductase(nadh) (EC 1.5.1.2, 1.5.99.8), encoded by k141_134_110.
- L-Proline <=> D-Proline + H+ in the cytosol. PROR, encoded by k141_83_3.
- L-Arginine + H+ => Agmatine + CO2 in the periplasm. Arginine decarboxylase (EC 4.1.1.19), encoded by k141_46_209.
- 2 ATP + L-Glutamine + H2O + Bicarbonate => 2 ADP + Carbamoyl phosphate + L-Glutamate + 2 H+ + Phosphate in the cytosol. Carbamoyl-phosphate synthase (glutamine-hydrolysing) (EC 6.3.5.5), encoded by k141_101_15 or k141_101_208 or k141_101_209 or (k141_101_208 and k141_101_209).
- 2-Oxoarginine + H+ => CO2 + 4-Guanidinobutanal in the cytosol. Oxoarginine decarboxylase (EC 4.1.1.75), no gene assigned.
- 4-Guanidinobutanal + H2O + NAD+ => 4 Guanidinobutanoate + 2 H+ + NADH in the cytosol. 4 Guanidinobutanoate (EC 1.2.1.54), encoded by k141_37_138.
- 4 Guanidinobutanoate + H2O => 4-Aminobutanoate + Urea in the cytosol. 4-Guanidinobutanoate amidinohydrolase (EC 3.5.3.7), encoded by k141_46_211.
- L 1 Pyrroline 3 hydroxy 5 carboxylate + 2 H+ + NADH => Trans 4 Hydroxy L proline + NAD+ in the cytosol. L hydroxyproline reductase  NAD (EC 1.5.1.12, 1.5.1.2), encoded by k141_134_110.
- L 1 Pyrroline 3 hydroxy 5 carboxylate + 2 H+ + NADPH <=> Trans 4 Hydroxy L proline + NADP+ in the cytosol. L hydroxyproline reductase  NADP (EC 1.5.1.12, 1.5.1.2), encoded by k141_134_110.
- Trans 4 Hydroxy L proline + NAD+ <=> L 1 Pyrroline 3 hydroxy 5 carboxylate + 2 H+ + NADH in the cytosol. Trans-4-Hydroxy-L-proline:NAD+ 5-oxidoreductase Arginine and proline metabolism EC:1.5.1.2 (EC 1.5.1.12), encoded by k141_32_10.
- L 1 Pyrroline 3 hydroxy 5 carboxylate + 2 H2O + NAD+ => L erythro 4 Hydroxyglutamate + H+ + NADH in the cytosol. L-1-pyrroline-3-hydroxy-5-carboxylate dehydrogenase (EC 1.2.1.88, 1.5.1.12), encoded by k141_32_10.
- L 1 Pyrroline 3 hydroxy 5 carboxylate + NADH + 2 H+ => Trans 4 Hydroxy L proline + NAD+ in the cytosol. PY5CCR, encoded by k141_134_110.
- L 1 Pyrroline 3 hydroxy 5 carboxylate + NADPH + 2 H+ => Trans 4 Hydroxy L proline + NADP+ in the cytosol. PY5CCR2, encoded by k141_134_110.
- L 1 Pyrroline 3 hydroxy 5 carboxylate + 2 H2O + NADP+ => L erythro 4 Hydroxyglutamate + H+ + NADPH in the cytosol. PY5CDHE, encoded by k141_32_10.

Genes: k141_37_140, k141_41_222, k141_46_506, k141_120_40, k141_37_138, k141_43_104, k141_50_15, k141_73_93, k141_46_353, k141_50_9, k141_37_164, k141_73_91, k141_24_174, k141_46_54, k141_101_292, k141_46_211, k141_73_92, k141_101_27, k141_116_261, k141_67_16, k141_74_65, k141_129_114, k141_46_209, k141_129_47, k141_109_95, k141_73_94, k141_41_223, k141_101_15, k141_101_208, k141_101_209, k141_116_40, k141_129_48, k141_41_348, k141_50_20, k141_74_61, k141_67_10, k141_67_11, k141_46_133, k141_134_110, k141_32_10, k141_101_331, k141_101_21, k141_46_181, k141_46_332, k141_83_3, k141_41_225, k141_41_226, k141_41_224, k141_101_293, k141_37_74, k141_46_507, k141_46_7, k141_57_22, k141_116_188